Pathway: Alanine, aspartate and glutamate metabolism - Rhodopseudomonas palustris HaA2
KEGG pathway rpb00250
Organism: Rhodopseudomonas palustris HaA2 (Prokaryotes > Bacteria > Alphaproteobacteria > Rhodopseudomonas)
Derived from the reference map by orthology, which does not show that the pathway is active here.
Class: Metabolism > Amino acid metabolism

[GABA (gamma-Aminobutyrate) shunt (module M00027, partly present)]
1. L-Glutamate => 4-Aminobutanoate. Reaction R00261. No gene is listed for this step.
2. 4-Aminobutanoate <=> Succinate semialdehyde. 4-Aminobutanoate + 2-Oxoglutarate <=> Succinate semialdehyde + L-Glutamate (R01648, EC 2.6.1.19). Catalysed by 4-aminobutyrate aminotransferase / (S)-3-amino-2-methylpropionate transaminase / 5-aminovalerate transaminase: RPB_3137. Alternatively: 4-Aminobutanoate + Pyruvate <=> Succinate semialdehyde + L-Alanine (R10178, EC 2.6.1.96). Catalysed by 4-aminobutyrate---pyruvate transaminase: RPB_1491.
3. Succinate semialdehyde => Succinate. Succinate semialdehyde + NAD+ + H2O <=> Succinate + NADH + H+ (R00713, EC 1.2.1.16). Catalysed by succinate-semialdehyde dehydrogenase / glutarate-semialdehyde dehydrogenase: RPB_0577, RPB_3136. Alternatively: Succinate semialdehyde + NADP+ + H2O <=> Succinate + NADPH + H+ (R00714, EC 1.2.1.16, 1.2.1.79). Catalysed by succinate-semialdehyde dehydrogenase / glutarate-semialdehyde dehydrogenase: RPB_0577, RPB_3136.

[Further reactions]
- L-Glutamate <=> Ammonia + 2-Oxoglutarate. L-Glutamate + NADP+ + H2O <=> 2-Oxoglutarate + Ammonia + NADPH + H+ (R00248, EC 1.4.1.13). Catalysed by glutamate synthase (NADPH) large chain: RPB_4531; glutamate synthase (NADPH) small chain: RPB_0850, RPB_4530.
- L-Glutamine + 2-Oxoglutarate => L-Glutamate. 2 L-Glutamate + NADP+ <=> L-Glutamine + 2-Oxoglutarate + NADPH + H+ (R00114, EC 1.4.1.13). Catalysed by glutamate synthase (NADPH) large chain: RPB_4531; glutamate synthase (NADPH) small chain: RPB_0850, RPB_4530.
- L-Glutamate => L-Glutamine. ATP + L-Glutamate + Ammonia <=> ADP + Orthophosphate + L-Glutamine (R00253, EC 6.3.1.2). Catalysed by glutamine synthetase: RPB_1405, RPB_2269, RPB_2558.
- L-Glutamine => Ammonia + L-Glutamate. L-Glutamine + H2O <=> L-Glutamate + Ammonia (R00256, EC 3.5.1.2, 6.3.5.5). Catalysed by glutaminase: RPB_1403; carbamoyl-phosphate synthase large subunit: RPB_1516; carbamoyl-phosphate synthase small subunit: RPB_4142; phosphoribosylformylglycinamidine synthase subunit PurQ / glutaminase: RPB_3716.
- L-Glutamine => Carbamoyl phosphate. 2 ATP + L-Glutamine + HCO3- + H2O <=> 2 ADP + Orthophosphate + L-Glutamate + Carbamoyl phosphate (R00575, EC 6.3.5.5). Catalysed by carbamoyl-phosphate synthase large subunit: RPB_1516; carbamoyl-phosphate synthase small subunit: RPB_4142.
- L-Glutamine => D-Glucosamine 6-phosphate. L-Glutamine + D-Fructose 6-phosphate <=> L-Glutamate + D-Glucosamine 6-phosphate (R00768, EC 2.6.1.16). Catalysed by glutamine---fructose-6-phosphate transaminase (isomerizing): RPB_2854.
- L-Glutamine => 5-Phosphoribosylamine. 5-Phosphoribosylamine + Diphosphate + L-Glutamate <=> L-Glutamine + 5-Phospho-alpha-D-ribose 1-diphosphate + H2O (R01072, EC 2.4.2.14). Catalysed by amidophosphoribosyltransferase: RPB_2452.
- (S)-1-Pyrroline-5-carboxylate <=> L-Glutamate. (S)-1-Pyrroline-5-carboxylate + NAD+ + 2 H2O <=> L-Glutamate + NADH + H+ (R00707, EC 1.2.1.88). Catalysed by RHH-type transcriptional regulator, proline utilization regulon repressor / proline dehydrogenase / delta 1-pyrroline-5-carboxylate dehydrogenase: RPB_3946.
- (S)-1-Pyrroline-5-carboxylate <=> L-Glutamate. (S)-1-Pyrroline-5-carboxylate + NADP+ + 2 H2O <=> L-Glutamate + NADPH + H+ (R00708, EC 1.2.1.88). Catalysed by RHH-type transcriptional regulator, proline utilization regulon repressor / proline dehydrogenase / delta 1-pyrroline-5-carboxylate dehydrogenase: RPB_3946.
- L-Alanine => Pyruvate. L-Alanine + Glyoxylate <=> Pyruvate + Glycine (R00369, EC 2.6.1.44). Catalysed by alanine-glyoxylate transaminase / serine-glyoxylate transaminase / serine-pyruvate transaminase: RPB_4629.
- L-Aspartate <=> Oxaloacetate. L-Aspartate + 2-Oxoglutarate <=> Oxaloacetate + L-Glutamate (R00355, EC 2.6.1.1). Catalysed by aspartate aminotransferase: RPB_1297.
- L-Aspartate => Oxaloacetate. L-Aspartate + H2O + Oxygen <=> Oxaloacetate + Ammonia + Hydrogen peroxide (R00357, EC 1.4.3.16). Catalysed by L-aspartate oxidase: RPB_1106.
- L-Aspartate <=> D-Aspartate (R00491, EC 5.1.1.13). Catalysed by aspartate racemase: RPB_1147.
- L-Aspartate <=> L-Asparagine. ATP + L-Aspartate + L-Glutamine + H2O <=> AMP + Diphosphate + L-Asparagine + L-Glutamate (R00578, EC 6.3.5.4). Catalysed by asparagine synthase (glutamine-hydrolysing): RPB_1541, RPB_1548, RPB_2064.
- L-Aspartate => N6-(1,2-Dicarboxyethyl)-AMP. GTP + IMP + L-Aspartate <=> GDP + Orthophosphate + N6-(1,2-Dicarboxyethyl)-AMP (R01135, EC 6.3.4.4). Catalysed by adenylosuccinate synthase: RPB_1330.
- N6-(1,2-Dicarboxyethyl)-AMP => Fumarate. N6-(1,2-Dicarboxyethyl)-AMP <=> Fumarate + AMP (R01083, EC 4.3.2.2). Catalysed by adenylosuccinate lyase: RPB_3693.
- L-Aspartate => N-Carbamoyl-L-aspartate. Carbamoyl phosphate + L-Aspartate <=> Orthophosphate + N-Carbamoyl-L-aspartate (R01397, EC 2.1.3.2). Catalysed by aspartate carbamoyltransferase catalytic subunit: RPB_2424.
- L-Aspartate => N-(L-Arginino)succinate. ATP + L-Citrulline + L-Aspartate <=> AMP + Diphosphate + N-(L-Arginino)succinate (R01954, EC 6.3.4.5). Catalysed by argininosuccinate synthase: RPB_0090.
- N-(L-Arginino)succinate => Fumarate. N-(L-Arginino)succinate <=> Fumarate + L-Arginine (R01086, EC 4.3.2.1). Catalysed by argininosuccinate lyase: RPB_0827.

[Compounds on the reference map, across all species]
Ammonia; Pyruvate; L-Glutamate; 2-Oxoglutarate; Oxaloacetate; L-Alanine; Succinate; L-Aspartate; L-Glutamine; Fumarate; L-Asparagine; Citrate; Carbamoyl phosphate; Succinate semialdehyde; 4-Aminobutanoate; D-Glucosamine 6-phosphate; D-Aspartate; N-Carbamoyl-L-aspartate; 2-Oxoglutaramate; N-Acetyl-L-aspartate; 2-Oxosuccinamate; 5-Phosphoribosylamine; N-(L-Arginino)succinate; N6-(1,2-Dicarboxyethyl)-AMP; (S)-1-Pyrroline-5-carboxylate; N-Acetylaspartylglutamate; beta-Citryl-L-glutamate; N-Acetylaspartylglutamylglutamate

[Related pathways]
- Glycolysis / Gluconeogenesis; Citrate cycle (TCA cycle); Arginine biosynthesis; Purine metabolism; Pyrimidine metabolism; Glycine, serine and threonine metabolism; Monobactam biosynthesis; Lysine biosynthesis; Arginine and proline metabolism; Histidine metabolism; beta-Alanine metabolism; Cyanoamino acid metabolism; D-Amino acid metabolism; Glutathione metabolism; Amino sugar and nucleotide sugar metabolism; Pyruvate metabolism; Glyoxylate and dicarboxylate metabolism; Butanoate metabolism; C5-Branched dibasic acid metabolism; Nicotinate and nicotinamide metabolism; Pantothenate and CoA biosynthesis; Porphyrin metabolism; Nitrogen metabolism
